Organism: Saccharomyces cerevisiae S288C
Source: YMDB

## Reactions of these enzymes among the pathway's metabolites
1. DG(14:0/14:0/0:0) + Cytidine triphosphate => PA(14:0/14:0) + Hydrogen Ion + CDP; enzyme: CTP-dependent diacylglycerol kinase 1 (DGK1)
2. PA(14:0/14:0) + Water => DG(14:0/14:0/0:0) + Phosphate; enzyme: Phosphatidic acid phosphohydrolase 1 (PAH1)
3. DG(14:0/14:0/0:0) + water => hydron + Palmitic acid + MG(29:0/0:0/0:0); enzyme: Lipase 3 (TGL3)
4. MG(29:0/0:0/0:0) + water => Palmitic acid + hydron + Glycerol; enzyme: Monoglyceride lipase (YJU3)

## Proteins
Diacylglycerol O-acyltransferase 1 (DGA1, YOR245C, Q08650); Probable 1-acyl-sn-glycerol-3-phosphate acyltransferase (SLC1, YDL052C, P33333); Glycerol-3-phosphate O-acyltransferase 1 (GPT1, YBL011W, P32784); Glycerol-3-phosphate O-acyltransferase 2 (GPT2, YKR067W, P36148); Lysophospholipid acyltransferase (ALE1, YOR175C, Q08548); CTP-dependent diacylglycerol kinase 1 (DGK1, YOR311C, Q12382); Sterol esterase TGL1 (TGL1, YKL140W, P34163); Lipase 2 (TGL2, YDR058C, P54857); Lipase 3 (TGL3, YMR313C, P40308); Lipase 5 (TGL5, YOR081C, Q12043); Lipase 4 (TGL4, YKR089C, P36165); Monoglyceride lipase (YJU3, YKL094W, P28321); Phosphatidic acid phosphohydrolase 1 (PAH1, YMR165C, P32567); Lysophosphatidic acid:oleoyl-CoA acyltransferase 1 (LOA1, YPR139C, Q06508)

## Metabolites
Coenzyme A; CDP; Palmitic acid; Glycerol 3-phosphate; Cytidine triphosphate; Glycerol; cerotic acid; hydron; water; phosphate; PA(16:0/16:1(9Z)); DG(14:0/14:0/0:0); LPA(14:0/0:0); MG(29:0/0:0/0:0); PA(14:0/14:0); TG(14:0/14:0/29:0)

Pathway: Triacylglycerol metabolism TG(14:0/14:0/29:0) (PW007888)